Pathway: Glyoxylate and dicarboxylate metabolism - Ehrlichia chaffeensis Arkansas
KEGG pathway ech00630
Organism: Ehrlichia chaffeensis Arkansas (Prokaryotes > Bacteria > Alphaproteobacteria > Ehrlichia)
The steps and any description are KEGG's general ones. This genome's genes are matched to them by orthology.
Class: Metabolism > Carbohydrate metabolism

Glyoxylate cycle (module M00012, partly present):
1) Acetyl-CoA + Oxaloacetate <=> Citrate. Citrate + CoA <=> Acetyl-CoA + H2O + Oxaloacetate (R00351, EC 2.3.3.1). Catalysed by citrate synthase: gltA (ECH_0124).
2) Citrate <=> cis-Aconitate. Citrate <=> cis-Aconitate + H2O (R01325, EC 4.2.1.3). Catalysed by aconitate hydratase A / 2-methylisocitrate dehydratase: acnA (ECH_1031).
3) cis-Aconitate <=> Isocitrate. Isocitrate <=> cis-Aconitate + H2O (R01900, EC 4.2.1.3). Catalysed by aconitate hydratase A / 2-methylisocitrate dehydratase: acnA.
4) Isocitrate => Glyoxylate. Reaction R00479. No gene is listed for this step.
5) Acetyl-CoA + Glyoxylate => (S)-Malate. Reaction R00472 or R00473 then R10612. No gene is listed for this step.
6) (S)-Malate <=> Oxaloacetate. (S)-Malate + NAD+ <=> Oxaloacetate + NADH + H+ (R00342, EC 1.1.1.37). Catalysed by malate dehydrogenase: mdh (ECH_0641).

Further reactions:
* Propanoyl-CoA => (S)-Methylmalonyl-CoA. ATP + Propanoyl-CoA + HCO3- <=> ADP + Orthophosphate + (S)-Methylmalonyl-CoA (R01859, EC 6.4.1.3). Catalysed by propionyl-CoA carboxylase alpha subunit: pccA (ECH_0487); propionyl-CoA carboxylase beta subunit: pccB (ECH_0599).
* 2-Phosphoglycolate => Glycolate. 2-Phosphoglycolate + H2O <=> Glycolate + Orthophosphate (R01334, EC 3.1.3.18). Catalysed by phosphoglycolate phosphatase: ECH_0332.
* Glycine => L-Serine. 5,10-Methylenetetrahydrofolate + Glycine + H2O <=> Tetrahydrofolate + L-Serine (R00945, EC 2.1.2.1). Catalysed by glycine hydroxymethyltransferase: glyA (ECH_0311).
* Glycine => Ammonia. Glycine + Tetrahydrofolate + NAD+ <=> 5,10-Methylenetetrahydrofolate + Ammonia + CO2 + NADH + H+ (R01221, EC 1.4.1.27). Catalysed by dihydrolipoyl dehydrogenase: lpdA-1 (ECH_0509), lpdA-2 (ECH_0992).
* L-Glutamate => L-Glutamine. ATP + L-Glutamate + Ammonia <=> ADP + Orthophosphate + L-Glutamine (R00253, EC 6.3.1.2). Catalysed by glutamine synthetase: glnA (ECH_0089), ECH_0983.
